One subsystem of AGORA2 Streptococcus mutans TCI 82, a genome-scale metabolic model of Streptococcus mutans TCI 82, version 2.01: 25 reactions and 22 genes.

- (R)-2,3-Dihydroxy-3-methylpentanoate + NADP+ ⇌ (R)-3-Hydroxy-3-methyl-2-oxopentanoate + H+ + NADPH in the cytosol. (R)-2,3-Dihydroxy-3-methylpentanoate:NADP+ oxidoreductase (EC 1.1.1.86), encoded by (ilvC [WP_002262760.1] or K5E_RS0100990) or (K5E_RS0100990 or ilvC [WP_002262760.1]).
- (S)-2-Aceto-2-hydroxybutanoate ⇌ (R)-3-Hydroxy-3-methyl-2-oxopentanoate in the cytosol. (S)-2-Aceto-2-hydroxybutanoate isomerase (EC 1.1.1.86, 5.4.99.3), encoded by (K5E_RS0100990 or ilvC [WP_002262760.1]) or (ilvC [WP_002262760.1] or K5E_RS0100990).
- 2 isobutyryl-CoA(4-) + O2 → 2 2-Methylprop-2-enoyl-CoA + 2 H2O in the cytosol. acyl-CoA dehydrogenase (Isobutiryl-CoA) (EC 1.3.8.1), encoded by K5E_RS0104285.
- (R)-2,3-Dihydroxy-3-methylbutanoate → 3-methyl-2-oxobutanoate + H2O in the cytosol. dihydroxy-acid dehydratase (2,3-dihydroxy-3-methylbutanoate) (EC 4.2.1.9), encoded by WP_002265627.1 or K5E_RS0109630.
- 3-Carboxy-3-hydroxy-4-methylpentanoate + CoA + H+ ⇌ 3-methyl-2-oxobutanoate + Acetyl-CoA + H2O in the cytosol. 3-methyl-2-oxobutanoate synthase (EC 2.3.3.13, 4.1.3.12), encoded by WP_019322910.1 or K5E_RS0106245.
- 2-Oxoglutarate + L-valine ⇌ 3-methyl-2-oxobutanoate + L-glutamate in the cytosol. Valine Transaminase (EC 2.6.1.42, 2.6.1.6), encoded by K5E_RS0105435.
- 2-Oxoglutarate + L-isoleucine ⇌ 3-methyl-2-oxopentanoate + L-glutamate in the cytosol. Isoleucine Transaminase (EC 2.6.1.42), encoded by K5E_RS0105435.
- 3-methyl-2-oxopentanoate + CoA + NAD+ → 2-methylbutanoyl-CoA(4-) + CO2 + NADH in the cytosol. 2-oxoisovalerate dehydrogenase (acylating; 3-methyl-2-oxopentanoate) (EC 1.2.1.25), no gene assigned.
- 2 2-methylbutanoyl-CoA(4-) + O2 → 2 2-methylcrotonoyl-CoA(4-) + 2 H2O in the cytosol. (S)-2-methylbutanoyl-CoA:oxygen 2,3-oxidoreductase (EC 1.3.8.1), encoded by K5E_RS0104285.
- 2-Oxoglutarate + L-leucine ⇌ 4-methyl-2-oxopentanoate + L-glutamate in the cytosol. Leucine Transaminase (EC 2.6.1.42, 2.6.1.6, 2.6.1.67), encoded by K5E_RS0105435.
- 4-methyl-2-oxopentanoate + CoA + NAD+ ⇌ CO2 + Isovaleryl-CoA + NADH in the cytosol. 2-oxoisovalerate dehydrogenase (acylating; 4-methyl-2-oxopentaoate) (EC 1.2.1.25), no gene assigned.
- (R)-2,3-Dihydroxy-3-methylpentanoate → 3-methyl-2-oxopentanoate + H2O in the cytosol. Dihydroxy-acid dehydratase (2,3-dihydroxy-3-methylpentanoate) (EC 4.2.1.9), encoded by WP_002265627.1 or K5E_RS0109630.
- D-erythro-3-Methylmalate + NAD+ → 2-Oxobutanoate + CO2 + NADH in the cytosol. (2R,3S)-3-methylmalate:NAD+ oxidoreductase, encoded by K5E_RS0106240 or WP_002262707.1.
- 2-Oxobutanoate + Hydroxy ethyl Thiamin diphosphate ⇌ (S)-2-Aceto-2-hydroxybutanoate + Thiamine diphosphate in the cytosol. (S)-2-Aceto-2-hydroxybutanoate pyruvate-lyase (carboxylating) (EC 2.2.1.6), encoded by (K5E_RS0100980 and (K5E_RS0100985 or ilvN [WP_002262761.1])) or (WP_002263092.1 or WP_019322873.1).
- H+ + Pyruvate + Thiamine diphosphate → CO2 + Hydroxy ethyl Thiamin diphosphate in the cytosol. pyruvatethiamin diphosphate acetaldehydetransferase (EC 2.2.1.6), encoded by (K5E_RS0100980 and (ilvN [WP_002262761.1] or K5E_RS0100985)) or K5E_RS0106520 or (K5E_RS0106395 and K5E_RS0106390) or (WP_002263092.1 or WP_019322873.1).
- (S)-2-Acetolactate + Thiamine diphosphate ⇌ Hydroxy ethyl Thiamin diphosphate + Pyruvate in the cytosol. 2-Acetolactate pyruvate-lyase (carboxylating) (EC 2.2.1.6), encoded by (K5E_RS0100980 and (K5E_RS0100985 or ilvN [WP_002262761.1])) or K5E_RS0106520 or (WP_019322873.1 or WP_002263092.1).
- H+ + 2 Pyruvate → (S)-2-Acetolactate + CO2 in the cytosol. acetolactate synthase (EC 2.2.1.6), encoded by WP_019322873.1 or WP_002263092.1.
- (S)-2-Acetolactate ⇌ 2-Oxo-3-hydroxyisovalerate in the cytosol. (S)-2-Acetolactate isomerase (EC 5.4.99.3, 1.1.1.86), encoded by ilvC [WP_002262760.1] or K5E_RS0100990.
- (R)-2,3-Dihydroxy-3-methylbutanoate + NADP+ ⇌ 2-Oxo-3-hydroxyisovalerate + H+ + NADPH in the cytosol. ketol-acid reductoisomerase (2,3-dihydroxy-3-methylbutanoate) (EC 1.1.1.86), encoded by (K5E_RS0100990 or ilvC [WP_002262760.1]) or (ilvC [WP_002262760.1] or K5E_RS0100990).
- (R)-2,3-Dihydroxy-3-methylbutanoate + NADP+ ⇌ (S)-2-Acetolactate + H+ + NADPH in the cytosol. ketol-acid reductoisomerase (2,3-dihydroxy-3-methylbutanoate) (EC 1.1.1.86), encoded by (ilvC [WP_002262760.1] or K5E_RS0100990) or (ilvC [WP_002262760.1] or K5E_RS0100990).
- S-Acetyldihydrolipoamide + Thiamine diphosphate → Hydroxy ethyl Thiamin diphosphate + lipoamide in the cytosol. Lipoamide synthase (EC 1.2.4.1), encoded by K5E_RS0106395 and K5E_RS0106390.
- 3-Carboxy-2-hydroxy-4-methylpentanoate + NAD+ ⇌ 3-Carboxy-4-methyl-2-oxopentanoate + H+ + NADH in the cytosol. 3-isopropylmalate dehydrogenase (EC 1.1.1.85), encoded by (K5E_RS0106240 or WP_002262707.1) or (WP_002262707.1 or K5E_RS0106240).
- 3-Carboxy-4-methyl-2-oxopentanoate + H+ → 4-methyl-2-oxopentanoate + CO2 in the cytosol. 2-Oxo-4-methyl-3-carboxypentanoate decarboxylation (EC 1.1.1.85), encoded by K5E_RS0106240 or WP_002262707.1.
- 3-Carboxy-2-hydroxy-4-methylpentanoate ⇌ 2-Isopropylmaleate + H2O in the cytosol. 3-isopropylmalate dehydratase (EC 4.2.1.33), encoded by (WP_002280975.1 or K5E_RS0106230) or (K5E_RS0106235 or WP_002266519.1) or ((WP_002266519.1 or K5E_RS0106235) and (WP_002280975.1 or K5E_RS0106230)).
- 2-Isopropylmaleate + H2O ⇌ 3-Carboxy-3-hydroxy-4-methylpentanoate in the cytosol. 2-isopropylmalate hydratase (EC 4.2.1.33), encoded by (K5E_RS0106230 or WP_002280975.1) or (WP_002266519.1 or K5E_RS0106235) or ((WP_002266519.1 or K5E_RS0106235) and (K5E_RS0106230 or WP_002280975.1)).

Genes: ilvC, K5E_RS0100990, WP_019322910.1, K5E_RS0106245, K5E_RS0100980, K5E_RS0100985, ilvN, WP_002263092.1, WP_019322873.1, K5E_RS0106520, K5E_RS0106395, K5E_RS0106390, K5E_RS0104285, WP_002265627.1, K5E_RS0109630, K5E_RS0105435, K5E_RS0106240, WP_002262707.1, WP_002280975.1, K5E_RS0106230, K5E_RS0106235, WP_002266519.1

Subsystem: Valine, leucine, and isoleucine metabolism